Reactions with no subsystem in an organism or community that the file does not name (part 460 of 494)
Subsystem of ME_matrix_GlcAer_WT (opencobra/cobratoolbox), a genome-scale metabolic model of an organism or community that the file does not name. It holds 61636 reactions.

- GTP C10H12N5O14P3 + 2 H2O + tl_term_b3212_1_rib_cplx2 -> EF-G.GDP + EF-Tu.GDP + RF2_mono_inact + RF3_mono.GDP_inact + Rrf_mono_inact + b3212 [aa] + b3212_mRNA_2 + GDP C10H12N5O11P2 + gln1_tRNA + 3 H+ + 3 Phosphate + rib_70. tl_term_b3212_1_rib_RF2_2, no gene assigned.
- 44 RF1_mono + 44 RF3_mono.GDP + 44 Rrf_mono + rib_70_elo2_b3212_44_cplx <-> tl_term_b3212_44_rib_cplx. tl_term_b3212_44_rib1, no gene assigned.
- 44 GTP C10H12N5O14P3 + 88 H2O + tl_term_b3212_44_rib_cplx -> 44 EF-G.GDP + 44 EF-Tu.GDP + 44 RF1_mono_inact + 44 RF3_mono.GDP_inact + 44 Rrf_mono_inact + 44 b3212 [aa] + b3212_mRNA_2 + 44 GDP C10H12N5O11P2 + 44 gln1_tRNA + 132 H+ + 132 Phosphate + 44 rib_70. tl_term_b3212_44_rib2, no gene assigned.
- 44 RF2_mono + 44 RF3_mono.GDP + 44 Rrf_mono + rib_70_elo2_b3212_44_cplx <-> tl_term_b3212_44_rib_cplx2. tl_term_b3212_44_rib_RF2_1, no gene assigned.
- 44 GTP C10H12N5O14P3 + 88 H2O + tl_term_b3212_44_rib_cplx2 -> 44 EF-G.GDP + 44 EF-Tu.GDP + 44 RF2_mono_inact + 44 RF3_mono.GDP_inact + 44 Rrf_mono_inact + 44 b3212 [aa] + b3212_mRNA_2 + 44 GDP C10H12N5O11P2 + 44 gln1_tRNA + 132 H+ + 132 Phosphate + 44 rib_70. tl_term_b3212_44_rib_RF2_2, no gene assigned.
- 89 RF1_mono + 89 RF3_mono.GDP + 89 Rrf_mono + rib_70_elo2_b3212_89_cplx <-> tl_term_b3212_89_rib_cplx. tl_term_b3212_89_rib1, no gene assigned.
- 89 GTP C10H12N5O14P3 + 178 H2O + tl_term_b3212_89_rib_cplx -> 89 EF-G.GDP + 89 EF-Tu.GDP + 89 RF1_mono_inact + 89 RF3_mono.GDP_inact + 89 Rrf_mono_inact + 89 b3212 [aa] + b3212_mRNA_2 + 89 GDP C10H12N5O11P2 + 89 gln1_tRNA + 267 H+ + 267 Phosphate + 89 rib_70. tl_term_b3212_89_rib2, no gene assigned.
- 89 RF2_mono + 89 RF3_mono.GDP + 89 Rrf_mono + rib_70_elo2_b3212_89_cplx <-> tl_term_b3212_89_rib_cplx2. tl_term_b3212_89_rib_RF2_1, no gene assigned.
- 89 GTP C10H12N5O14P3 + 178 H2O + tl_term_b3212_89_rib_cplx2 -> 89 EF-G.GDP + 89 EF-Tu.GDP + 89 RF2_mono_inact + 89 RF3_mono.GDP_inact + 89 Rrf_mono_inact + 89 b3212 [aa] + b3212_mRNA_2 + 89 GDP C10H12N5O11P2 + 89 gln1_tRNA + 267 H+ + 267 Phosphate + 89 rib_70. tl_term_b3212_89_rib_RF2_2, no gene assigned.
- 13 RF1_mono + 13 RF3_mono.GDP + 13 Rrf_mono + rib_70_elo2_b3213_13_cplx <-> tl_term_b3213_13_rib_cplx. tl_term_b3213_13_rib1, no gene assigned.
- 13 GTP C10H12N5O14P3 + 26 H2O + tl_term_b3213_13_rib_cplx -> 13 EF-G.GDP + 13 EF-Tu.GDP + 13 RF1_mono_inact + 13 RF3_mono.GDP_inact + 13 Rrf_mono_inact + 13 b3213 [aa] + b3213_mRNA_2 + 13 GDP C10H12N5O11P2 + 39 H+ + 39 Phosphate + 13 rib_70 + 13 val3_tRNA. tl_term_b3213_13_rib2, no gene assigned.
- b3213_mRNA_2 -> b3213_mRNA_1 + b3213_min_slack + b3213_max_slack. b3213_CONV2, no gene assigned.
- 13 RF2_mono + 13 RF3_mono.GDP + 13 Rrf_mono + rib_70_elo2_b3213_13_cplx <-> tl_term_b3213_13_rib_cplx2. tl_term_b3213_13_rib_RF2_1, no gene assigned.
- 13 GTP C10H12N5O14P3 + 26 H2O + tl_term_b3213_13_rib_cplx2 -> 13 EF-G.GDP + 13 EF-Tu.GDP + 13 RF2_mono_inact + 13 RF3_mono.GDP_inact + 13 Rrf_mono_inact + 13 b3213 [aa] + b3213_mRNA_2 + 13 GDP C10H12N5O11P2 + 39 H+ + 39 Phosphate + 13 rib_70 + 13 val3_tRNA. tl_term_b3213_13_rib_RF2_2, no gene assigned.
- RF1_mono + RF3_mono.GDP + Rrf_mono + rib_70_elo2_b3213_1_cplx <-> tl_term_b3213_1_rib_cplx. tl_term_b3213_1_rib1, no gene assigned.
- GTP C10H12N5O14P3 + 2 H2O + tl_term_b3213_1_rib_cplx -> EF-G.GDP + EF-Tu.GDP + RF1_mono_inact + RF3_mono.GDP_inact + Rrf_mono_inact + b3213 [aa] + b3213_mRNA_2 + GDP C10H12N5O11P2 + 3 H+ + 3 Phosphate + rib_70 + val3_tRNA. tl_term_b3213_1_rib2, no gene assigned.
- RF2_mono + RF3_mono.GDP + Rrf_mono + rib_70_elo2_b3213_1_cplx <-> tl_term_b3213_1_rib_cplx2. tl_term_b3213_1_rib_RF2_1, no gene assigned.
- GTP C10H12N5O14P3 + 2 H2O + tl_term_b3213_1_rib_cplx2 -> EF-G.GDP + EF-Tu.GDP + RF2_mono_inact + RF3_mono.GDP_inact + Rrf_mono_inact + b3213 [aa] + b3213_mRNA_2 + GDP C10H12N5O11P2 + 3 H+ + 3 Phosphate + rib_70 + val3_tRNA. tl_term_b3213_1_rib_RF2_2, no gene assigned.
- 27 RF1_mono + 27 RF3_mono.GDP + 27 Rrf_mono + rib_70_elo2_b3213_27_cplx <-> tl_term_b3213_27_rib_cplx. tl_term_b3213_27_rib1, no gene assigned.
- 27 GTP C10H12N5O14P3 + 54 H2O + tl_term_b3213_27_rib_cplx -> 27 EF-G.GDP + 27 EF-Tu.GDP + 27 RF1_mono_inact + 27 RF3_mono.GDP_inact + 27 Rrf_mono_inact + 27 b3213 [aa] + b3213_mRNA_2 + 27 GDP C10H12N5O11P2 + 81 H+ + 81 Phosphate + 27 rib_70 + 27 val3_tRNA. tl_term_b3213_27_rib2, no gene assigned.
- 27 RF2_mono + 27 RF3_mono.GDP + 27 Rrf_mono + rib_70_elo2_b3213_27_cplx <-> tl_term_b3213_27_rib_cplx2. tl_term_b3213_27_rib_RF2_1, no gene assigned.
- 27 GTP C10H12N5O14P3 + 54 H2O + tl_term_b3213_27_rib_cplx2 -> 27 EF-G.GDP + 27 EF-Tu.GDP + 27 RF2_mono_inact + 27 RF3_mono.GDP_inact + 27 Rrf_mono_inact + 27 b3213 [aa] + b3213_mRNA_2 + 27 GDP C10H12N5O11P2 + 81 H+ + 81 Phosphate + 27 rib_70 + 27 val3_tRNA. tl_term_b3213_27_rib_RF2_2, no gene assigned.
- 14 RF1_mono + 14 RF3_mono.GDP + 14 Rrf_mono + rib_70_elo2_b3214_14_cplx <-> tl_term_b3214_14_rib_cplx. tl_term_b3214_14_rib1, no gene assigned.
- 14 GTP C10H12N5O14P3 + 28 H2O + tl_term_b3214_14_rib_cplx -> 14 EF-G.GDP + 14 EF-Tu.GDP + 14 RF1_mono_inact + 14 RF3_mono.GDP_inact + 14 Rrf_mono_inact + 14 b3214 [aa] + b3214_mRNA_2 + 14 GDP C10H12N5O11P2 + 42 H+ + 14 leuZ_tRNA + 42 Phosphate + 14 rib_70. tl_term_b3214_14_rib2, no gene assigned.
- b3214_mRNA_2 -> b3214_mRNA_1 + b3214_min_slack + b3214_max_slack. b3214_CONV2, no gene assigned.
- 14 RF2_mono + 14 RF3_mono.GDP + 14 Rrf_mono + rib_70_elo2_b3214_14_cplx <-> tl_term_b3214_14_rib_cplx2. tl_term_b3214_14_rib_RF2_1, no gene assigned.
- 14 GTP C10H12N5O14P3 + 28 H2O + tl_term_b3214_14_rib_cplx2 -> 14 EF-G.GDP + 14 EF-Tu.GDP + 14 RF2_mono_inact + 14 RF3_mono.GDP_inact + 14 Rrf_mono_inact + 14 b3214 [aa] + b3214_mRNA_2 + 14 GDP C10H12N5O11P2 + 42 H+ + 14 leuZ_tRNA + 42 Phosphate + 14 rib_70. tl_term_b3214_14_rib_RF2_2, no gene assigned.
- RF1_mono + RF3_mono.GDP + Rrf_mono + rib_70_elo2_b3214_1_cplx <-> tl_term_b3214_1_rib_cplx. tl_term_b3214_1_rib1, no gene assigned.
- GTP C10H12N5O14P3 + 2 H2O + tl_term_b3214_1_rib_cplx -> EF-G.GDP + EF-Tu.GDP + RF1_mono_inact + RF3_mono.GDP_inact + Rrf_mono_inact + b3214 [aa] + b3214_mRNA_2 + GDP C10H12N5O11P2 + 3 H+ + leuZ_tRNA + 3 Phosphate + rib_70. tl_term_b3214_1_rib2, no gene assigned.
- RF2_mono + RF3_mono.GDP + Rrf_mono + rib_70_elo2_b3214_1_cplx <-> tl_term_b3214_1_rib_cplx2. tl_term_b3214_1_rib_RF2_1, no gene assigned.
- GTP C10H12N5O14P3 + 2 H2O + tl_term_b3214_1_rib_cplx2 -> EF-G.GDP + EF-Tu.GDP + RF2_mono_inact + RF3_mono.GDP_inact + Rrf_mono_inact + b3214 [aa] + b3214_mRNA_2 + GDP C10H12N5O11P2 + 3 H+ + leuZ_tRNA + 3 Phosphate + rib_70. tl_term_b3214_1_rib_RF2_2, no gene assigned.
- 7 RF1_mono + 7 RF3_mono.GDP + 7 Rrf_mono + rib_70_elo2_b3214_7_cplx <-> tl_term_b3214_7_rib_cplx. tl_term_b3214_7_rib1, no gene assigned.
- 7 GTP C10H12N5O14P3 + 14 H2O + tl_term_b3214_7_rib_cplx -> 7 EF-G.GDP + 7 EF-Tu.GDP + 7 RF1_mono_inact + 7 RF3_mono.GDP_inact + 7 Rrf_mono_inact + 7 b3214 [aa] + b3214_mRNA_2 + 7 GDP C10H12N5O11P2 + 21 H+ + 7 leuZ_tRNA + 21 Phosphate + 7 rib_70. tl_term_b3214_7_rib2, no gene assigned.
- 7 RF2_mono + 7 RF3_mono.GDP + 7 Rrf_mono + rib_70_elo2_b3214_7_cplx <-> tl_term_b3214_7_rib_cplx2. tl_term_b3214_7_rib_RF2_1, no gene assigned.
- 7 GTP C10H12N5O14P3 + 14 H2O + tl_term_b3214_7_rib_cplx2 -> 7 EF-G.GDP + 7 EF-Tu.GDP + 7 RF2_mono_inact + 7 RF3_mono.GDP_inact + 7 Rrf_mono_inact + 7 b3214 [aa] + b3214_mRNA_2 + 7 GDP C10H12N5O11P2 + 21 H+ + 7 leuZ_tRNA + 21 Phosphate + 7 rib_70. tl_term_b3214_7_rib_RF2_2, no gene assigned.
- RF1_mono + RF3_mono.GDP + Rrf_mono + rib_70_elo2_b3221_1_cplx <-> tl_term_b3221_1_rib_cplx. tl_term_b3221_1_rib1, no gene assigned.
- GTP C10H12N5O14P3 + 2 H2O + tl_term_b3221_1_rib_cplx -> EF-G.GDP + EF-Tu.GDP + RF1_mono_inact + RF3_mono.GDP_inact + Rrf_mono_inact + ala1_tRNA + b3221 [aa] + b3221_mRNA_2 + GDP C10H12N5O11P2 + 3 H+ + 3 Phosphate + rib_70. tl_term_b3221_1_rib2, no gene assigned.
- b3221_mRNA_2 -> b3221_mRNA_1 + b3221_min_slack + b3221_max_slack. b3221_CONV2, no gene assigned.
- RF2_mono + RF3_mono.GDP + Rrf_mono + rib_70_elo2_b3221_1_cplx <-> tl_term_b3221_1_rib_cplx2. tl_term_b3221_1_rib_RF2_1, no gene assigned.
- GTP C10H12N5O14P3 + 2 H2O + tl_term_b3221_1_rib_cplx2 -> EF-G.GDP + EF-Tu.GDP + RF2_mono_inact + RF3_mono.GDP_inact + Rrf_mono_inact + ala1_tRNA + b3221 [aa] + b3221_mRNA_2 + GDP C10H12N5O11P2 + 3 H+ + 3 Phosphate + rib_70. tl_term_b3221_1_rib_RF2_2, no gene assigned.
- 4 RF1_mono + 4 RF3_mono.GDP + 4 Rrf_mono + rib_70_elo2_b3221_4_cplx <-> tl_term_b3221_4_rib_cplx. tl_term_b3221_4_rib1, no gene assigned.
- 4 GTP C10H12N5O14P3 + 8 H2O + tl_term_b3221_4_rib_cplx -> 4 EF-G.GDP + 4 EF-Tu.GDP + 4 RF1_mono_inact + 4 RF3_mono.GDP_inact + 4 Rrf_mono_inact + 4 ala1_tRNA + 4 b3221 [aa] + b3221_mRNA_2 + 4 GDP C10H12N5O11P2 + 12 H+ + 12 Phosphate + 4 rib_70. tl_term_b3221_4_rib2, no gene assigned.
- 4 RF2_mono + 4 RF3_mono.GDP + 4 Rrf_mono + rib_70_elo2_b3221_4_cplx <-> tl_term_b3221_4_rib_cplx2. tl_term_b3221_4_rib_RF2_1, no gene assigned.
- 4 GTP C10H12N5O14P3 + 8 H2O + tl_term_b3221_4_rib_cplx2 -> 4 EF-G.GDP + 4 EF-Tu.GDP + 4 RF2_mono_inact + 4 RF3_mono.GDP_inact + 4 Rrf_mono_inact + 4 ala1_tRNA + 4 b3221 [aa] + b3221_mRNA_2 + 4 GDP C10H12N5O11P2 + 12 H+ + 12 Phosphate + 4 rib_70. tl_term_b3221_4_rib_RF2_2, no gene assigned.
- 9 RF1_mono + 9 RF3_mono.GDP + 9 Rrf_mono + rib_70_elo2_b3221_9_cplx <-> tl_term_b3221_9_rib_cplx. tl_term_b3221_9_rib1, no gene assigned.
- 9 GTP C10H12N5O14P3 + 18 H2O + tl_term_b3221_9_rib_cplx -> 9 EF-G.GDP + 9 EF-Tu.GDP + 9 RF1_mono_inact + 9 RF3_mono.GDP_inact + 9 Rrf_mono_inact + 9 ala1_tRNA + 9 b3221 [aa] + b3221_mRNA_2 + 9 GDP C10H12N5O11P2 + 27 H+ + 27 Phosphate + 9 rib_70. tl_term_b3221_9_rib2, no gene assigned.
- 9 RF2_mono + 9 RF3_mono.GDP + 9 Rrf_mono + rib_70_elo2_b3221_9_cplx <-> tl_term_b3221_9_rib_cplx2. tl_term_b3221_9_rib_RF2_1, no gene assigned.
- 9 GTP C10H12N5O14P3 + 18 H2O + tl_term_b3221_9_rib_cplx2 -> 9 EF-G.GDP + 9 EF-Tu.GDP + 9 RF2_mono_inact + 9 RF3_mono.GDP_inact + 9 Rrf_mono_inact + 9 ala1_tRNA + 9 b3221 [aa] + b3221_mRNA_2 + 9 GDP C10H12N5O11P2 + 27 H+ + 27 Phosphate + 9 rib_70. tl_term_b3221_9_rib_RF2_2, no gene assigned.
- 17 RF1_mono + 17 RF3_mono.GDP + 17 Rrf_mono + rib_70_elo2_b3222_17_cplx <-> tl_term_b3222_17_rib_cplx. tl_term_b3222_17_rib1, no gene assigned.
- 17 GTP C10H12N5O14P3 + 34 H2O + tl_term_b3222_17_rib_cplx -> 17 EF-G.GDP + 17 EF-Tu.GDP + 17 RF1_mono_inact + 17 RF3_mono.GDP_inact + 17 Rrf_mono_inact + 17 b3222 [aa] + b3222_mRNA_2 + 17 GDP C10H12N5O11P2 + 51 H+ + 17 leuZ_tRNA + 51 Phosphate + 17 rib_70. tl_term_b3222_17_rib2, no gene assigned.
- b3222_mRNA_2 -> b3222_mRNA_1 + b3222_min_slack + b3222_max_slack. b3222_CONV2, no gene assigned.
- RF1_mono + RF3_mono.GDP + Rrf_mono + rib_70_elo2_b3222_1_cplx <-> tl_term_b3222_1_rib_cplx. tl_term_b3222_1_rib1, no gene assigned.
- GTP C10H12N5O14P3 + 2 H2O + tl_term_b3222_1_rib_cplx -> EF-G.GDP + EF-Tu.GDP + RF1_mono_inact + RF3_mono.GDP_inact + Rrf_mono_inact + b3222 [aa] + b3222_mRNA_2 + GDP C10H12N5O11P2 + 3 H+ + leuZ_tRNA + 3 Phosphate + rib_70. tl_term_b3222_1_rib2, no gene assigned.
- 8 RF1_mono + 8 RF3_mono.GDP + 8 Rrf_mono + rib_70_elo2_b3222_8_cplx <-> tl_term_b3222_8_rib_cplx. tl_term_b3222_8_rib1, no gene assigned.
- 8 GTP C10H12N5O14P3 + 16 H2O + tl_term_b3222_8_rib_cplx -> 8 EF-G.GDP + 8 EF-Tu.GDP + 8 RF1_mono_inact + 8 RF3_mono.GDP_inact + 8 Rrf_mono_inact + 8 b3222 [aa] + b3222_mRNA_2 + 8 GDP C10H12N5O11P2 + 24 H+ + 8 leuZ_tRNA + 24 Phosphate + 8 rib_70. tl_term_b3222_8_rib2, no gene assigned.
- 13 RF1_mono + 13 RF3_mono.GDP + 13 Rrf_mono + rib_70_elo2_b3223_13_cplx <-> tl_term_b3223_13_rib_cplx. tl_term_b3223_13_rib1, no gene assigned.
- 13 GTP C10H12N5O14P3 + 26 H2O + tl_term_b3223_13_rib_cplx -> 13 EF-G.GDP + 13 EF-Tu.GDP + 13 RF1_mono_inact + 13 RF3_mono.GDP_inact + 13 Rrf_mono_inact + 13 b3223 [aa] + b3223_mRNA_2 + 13 GDP C10H12N5O11P2 + 39 H+ + 13 leuW_tRNA + 39 Phosphate + 13 rib_70. tl_term_b3223_13_rib2, no gene assigned.
- b3223_mRNA_2 -> b3223_mRNA_1 + b3223_min_slack + b3223_max_slack. b3223_CONV2, no gene assigned.
- RF1_mono + RF3_mono.GDP + Rrf_mono + rib_70_elo2_b3223_1_cplx <-> tl_term_b3223_1_rib_cplx. tl_term_b3223_1_rib1, no gene assigned.
- GTP C10H12N5O14P3 + 2 H2O + tl_term_b3223_1_rib_cplx -> EF-G.GDP + EF-Tu.GDP + RF1_mono_inact + RF3_mono.GDP_inact + Rrf_mono_inact + b3223 [aa] + b3223_mRNA_2 + GDP C10H12N5O11P2 + 3 H+ + leuW_tRNA + 3 Phosphate + rib_70. tl_term_b3223_1_rib2, no gene assigned.
- 6 RF1_mono + 6 RF3_mono.GDP + 6 Rrf_mono + rib_70_elo2_b3223_6_cplx <-> tl_term_b3223_6_rib_cplx. tl_term_b3223_6_rib1, no gene assigned.
- 6 GTP C10H12N5O14P3 + 12 H2O + tl_term_b3223_6_rib_cplx -> 6 EF-G.GDP + 6 EF-Tu.GDP + 6 RF1_mono_inact + 6 RF3_mono.GDP_inact + 6 Rrf_mono_inact + 6 b3223 [aa] + b3223_mRNA_2 + 6 GDP C10H12N5O11P2 + 18 H+ + 6 leuW_tRNA + 18 Phosphate + 6 rib_70. tl_term_b3223_6_rib2, no gene assigned.
- 14 RF1_mono + 14 RF3_mono.GDP + 14 Rrf_mono + rib_70_elo2_b3224_14_cplx <-> tl_term_b3224_14_rib_cplx. tl_term_b3224_14_rib1, no gene assigned.
- 14 GTP C10H12N5O14P3 + 28 H2O + tl_term_b3224_14_rib_cplx -> 14 EF-G.GDP + 14 EF-Tu.GDP + 14 RF1_mono_inact + 14 RF3_mono.GDP_inact + 14 Rrf_mono_inact + 14 b3224 [aa] + b3224_mRNA_2 + 14 GDP C10H12N5O11P2 + 42 H+ + 42 Phosphate + 14 rib_70 + 14 serV_tRNA. tl_term_b3224_14_rib2, no gene assigned.
- b3224_mRNA_2 -> b3224_mRNA_1 + b3224_min_slack + b3224_max_slack. b3224_CONV2, no gene assigned.
- 14 RF2_mono + 14 RF3_mono.GDP + 14 Rrf_mono + rib_70_elo2_b3224_14_cplx <-> tl_term_b3224_14_rib_cplx2. tl_term_b3224_14_rib_RF2_1, no gene assigned.
- 14 GTP C10H12N5O14P3 + 28 H2O + tl_term_b3224_14_rib_cplx2 -> 14 EF-G.GDP + 14 EF-Tu.GDP + 14 RF2_mono_inact + 14 RF3_mono.GDP_inact + 14 Rrf_mono_inact + 14 b3224 [aa] + b3224_mRNA_2 + 14 GDP C10H12N5O11P2 + 42 H+ + 42 Phosphate + 14 rib_70 + 14 serV_tRNA. tl_term_b3224_14_rib_RF2_2, no gene assigned.
- RF1_mono + RF3_mono.GDP + Rrf_mono + rib_70_elo2_b3224_1_cplx <-> tl_term_b3224_1_rib_cplx. tl_term_b3224_1_rib1, no gene assigned.
- GTP C10H12N5O14P3 + 2 H2O + tl_term_b3224_1_rib_cplx -> EF-G.GDP + EF-Tu.GDP + RF1_mono_inact + RF3_mono.GDP_inact + Rrf_mono_inact + b3224 [aa] + b3224_mRNA_2 + GDP C10H12N5O11P2 + 3 H+ + 3 Phosphate + rib_70 + serV_tRNA. tl_term_b3224_1_rib2, no gene assigned.
- RF2_mono + RF3_mono.GDP + Rrf_mono + rib_70_elo2_b3224_1_cplx <-> tl_term_b3224_1_rib_cplx2. tl_term_b3224_1_rib_RF2_1, no gene assigned.
- GTP C10H12N5O14P3 + 2 H2O + tl_term_b3224_1_rib_cplx2 -> EF-G.GDP + EF-Tu.GDP + RF2_mono_inact + RF3_mono.GDP_inact + Rrf_mono_inact + b3224 [aa] + b3224_mRNA_2 + GDP C10H12N5O11P2 + 3 H+ + 3 Phosphate + rib_70 + serV_tRNA. tl_term_b3224_1_rib_RF2_2, no gene assigned.
- 29 RF1_mono + 29 RF3_mono.GDP + 29 Rrf_mono + rib_70_elo2_b3224_29_cplx <-> tl_term_b3224_29_rib_cplx. tl_term_b3224_29_rib1, no gene assigned.
- 29 GTP C10H12N5O14P3 + 58 H2O + tl_term_b3224_29_rib_cplx -> 29 EF-G.GDP + 29 EF-Tu.GDP + 29 RF1_mono_inact + 29 RF3_mono.GDP_inact + 29 Rrf_mono_inact + 29 b3224 [aa] + b3224_mRNA_2 + 29 GDP C10H12N5O11P2 + 87 H+ + 87 Phosphate + 29 rib_70 + 29 serV_tRNA. tl_term_b3224_29_rib2, no gene assigned.
- 29 RF2_mono + 29 RF3_mono.GDP + 29 Rrf_mono + rib_70_elo2_b3224_29_cplx <-> tl_term_b3224_29_rib_cplx2. tl_term_b3224_29_rib_RF2_1, no gene assigned.
- 29 GTP C10H12N5O14P3 + 58 H2O + tl_term_b3224_29_rib_cplx2 -> 29 EF-G.GDP + 29 EF-Tu.GDP + 29 RF2_mono_inact + 29 RF3_mono.GDP_inact + 29 Rrf_mono_inact + 29 b3224 [aa] + b3224_mRNA_2 + 29 GDP C10H12N5O11P2 + 87 H+ + 87 Phosphate + 29 rib_70 + 29 serV_tRNA. tl_term_b3224_29_rib_RF2_2, no gene assigned.
- 17 RF1_mono + 17 RF3_mono.GDP + 17 Rrf_mono + rib_70_elo2_b3225_17_cplx <-> tl_term_b3225_17_rib_cplx. tl_term_b3225_17_rib1, no gene assigned.
- 17 GTP C10H12N5O14P3 + 34 H2O + tl_term_b3225_17_rib_cplx -> 17 EF-G.GDP + 17 EF-Tu.GDP + 17 RF1_mono_inact + 17 RF3_mono.GDP_inact + 17 Rrf_mono_inact + 17 b3225 [aa] + b3225_mRNA_2 + 17 GDP C10H12N5O11P2 + 17 glyU_tRNA + 51 H+ + 51 Phosphate + 17 rib_70. tl_term_b3225_17_rib2, no gene assigned.
- b3225_mRNA_2 -> b3225_mRNA_1 + b3225_min_slack + b3225_max_slack. b3225_CONV2, no gene assigned.
- RF1_mono + RF3_mono.GDP + Rrf_mono + rib_70_elo2_b3225_1_cplx <-> tl_term_b3225_1_rib_cplx. tl_term_b3225_1_rib1, no gene assigned.
- GTP C10H12N5O14P3 + 2 H2O + tl_term_b3225_1_rib_cplx -> EF-G.GDP + EF-Tu.GDP + RF1_mono_inact + RF3_mono.GDP_inact + Rrf_mono_inact + b3225 [aa] + b3225_mRNA_2 + GDP C10H12N5O11P2 + glyU_tRNA + 3 H+ + 3 Phosphate + rib_70. tl_term_b3225_1_rib2, no gene assigned.
- 8 RF1_mono + 8 RF3_mono.GDP + 8 Rrf_mono + rib_70_elo2_b3225_8_cplx <-> tl_term_b3225_8_rib_cplx. tl_term_b3225_8_rib1, no gene assigned.
- 8 GTP C10H12N5O14P3 + 16 H2O + tl_term_b3225_8_rib_cplx -> 8 EF-G.GDP + 8 EF-Tu.GDP + 8 RF1_mono_inact + 8 RF3_mono.GDP_inact + 8 Rrf_mono_inact + 8 b3225 [aa] + b3225_mRNA_2 + 8 GDP C10H12N5O11P2 + 8 glyU_tRNA + 24 H+ + 24 Phosphate + 8 rib_70. tl_term_b3225_8_rib2, no gene assigned.
- RF1_mono + RF3_mono.GDP + Rrf_mono + rib_70_elo2_b3230_1_cplx <-> tl_term_b3230_1_rib_cplx. tl_term_b3230_1_rib1, no gene assigned.
- GTP C10H12N5O14P3 + 2 H2O + tl_term_b3230_1_rib_cplx -> EF-G.GDP + EF-Tu.GDP + RF1_mono_inact + RF3_mono.GDP_inact + Rrf_mono_inact + arg1_tRNA + b3230 [aa] + b3230_mRNA_2 + GDP C10H12N5O11P2 + 3 H+ + 3 Phosphate + rib_70. tl_term_b3230_1_rib2, no gene assigned.
- b3230_mRNA_2 -> b3230_mRNA_1 + b3230_min_slack + b3230_max_slack. b3230_CONV2, no gene assigned.
- RF2_mono + RF3_mono.GDP + Rrf_mono + rib_70_elo2_b3230_1_cplx <-> tl_term_b3230_1_rib_cplx2. tl_term_b3230_1_rib_RF2_1, no gene assigned.
- GTP C10H12N5O14P3 + 2 H2O + tl_term_b3230_1_rib_cplx2 -> EF-G.GDP + EF-Tu.GDP + RF2_mono_inact + RF3_mono.GDP_inact + Rrf_mono_inact + arg1_tRNA + b3230 [aa] + b3230_mRNA_2 + GDP C10H12N5O11P2 + 3 H+ + 3 Phosphate + rib_70. tl_term_b3230_1_rib_RF2_2, no gene assigned.
- 3 RF1_mono + 3 RF3_mono.GDP + 3 Rrf_mono + rib_70_elo2_b3230_3_cplx <-> tl_term_b3230_3_rib_cplx. tl_term_b3230_3_rib1, no gene assigned.
- 3 GTP C10H12N5O14P3 + 6 H2O + tl_term_b3230_3_rib_cplx -> 3 EF-G.GDP + 3 EF-Tu.GDP + 3 RF1_mono_inact + 3 RF3_mono.GDP_inact + 3 Rrf_mono_inact + 3 arg1_tRNA + 3 b3230 [aa] + b3230_mRNA_2 + 3 GDP C10H12N5O11P2 + 9 H+ + 9 Phosphate + 3 rib_70. tl_term_b3230_3_rib2, no gene assigned.
- 3 RF2_mono + 3 RF3_mono.GDP + 3 Rrf_mono + rib_70_elo2_b3230_3_cplx <-> tl_term_b3230_3_rib_cplx2. tl_term_b3230_3_rib_RF2_1, no gene assigned.
- 3 GTP C10H12N5O14P3 + 6 H2O + tl_term_b3230_3_rib_cplx2 -> 3 EF-G.GDP + 3 EF-Tu.GDP + 3 RF2_mono_inact + 3 RF3_mono.GDP_inact + 3 Rrf_mono_inact + 3 arg1_tRNA + 3 b3230 [aa] + b3230_mRNA_2 + 3 GDP C10H12N5O11P2 + 9 H+ + 9 Phosphate + 3 rib_70. tl_term_b3230_3_rib_RF2_2, no gene assigned.
- 7 RF1_mono + 7 RF3_mono.GDP + 7 Rrf_mono + rib_70_elo2_b3230_7_cplx <-> tl_term_b3230_7_rib_cplx. tl_term_b3230_7_rib1, no gene assigned.
- 7 GTP C10H12N5O14P3 + 14 H2O + tl_term_b3230_7_rib_cplx -> 7 EF-G.GDP + 7 EF-Tu.GDP + 7 RF1_mono_inact + 7 RF3_mono.GDP_inact + 7 Rrf_mono_inact + 7 arg1_tRNA + 7 b3230 [aa] + b3230_mRNA_2 + 7 GDP C10H12N5O11P2 + 21 H+ + 21 Phosphate + 7 rib_70. tl_term_b3230_7_rib2, no gene assigned.
- 7 RF2_mono + 7 RF3_mono.GDP + 7 Rrf_mono + rib_70_elo2_b3230_7_cplx <-> tl_term_b3230_7_rib_cplx2. tl_term_b3230_7_rib_RF2_1, no gene assigned.
- 7 GTP C10H12N5O14P3 + 14 H2O + tl_term_b3230_7_rib_cplx2 -> 7 EF-G.GDP + 7 EF-Tu.GDP + 7 RF2_mono_inact + 7 RF3_mono.GDP_inact + 7 Rrf_mono_inact + 7 arg1_tRNA + 7 b3230 [aa] + b3230_mRNA_2 + 7 GDP C10H12N5O11P2 + 21 H+ + 21 Phosphate + 7 rib_70. tl_term_b3230_7_rib_RF2_2, no gene assigned.
- RF1_mono + RF3_mono.GDP + Rrf_mono + rib_70_elo2_b3231_1_cplx <-> tl_term_b3231_1_rib_cplx. tl_term_b3231_1_rib1, no gene assigned.
- GTP C10H12N5O14P3 + 2 H2O + tl_term_b3231_1_rib_cplx -> EF-G.GDP + EF-Tu.GDP + RF1_mono_inact + RF3_mono.GDP_inact + Rrf_mono_inact + b3231 [aa] + b3231_mRNA_2 + GDP C10H12N5O11P2 + 3 H+ + ile1_tRNA + 3 Phosphate + rib_70. tl_term_b3231_1_rib2, no gene assigned.
- b3231_mRNA_2 -> b3231_mRNA_1 + b3231_min_slack + b3231_max_slack. b3231_CONV2, no gene assigned.
- RF2_mono + RF3_mono.GDP + Rrf_mono + rib_70_elo2_b3231_1_cplx <-> tl_term_b3231_1_rib_cplx2. tl_term_b3231_1_rib_RF2_1, no gene assigned.
- GTP C10H12N5O14P3 + 2 H2O + tl_term_b3231_1_rib_cplx2 -> EF-G.GDP + EF-Tu.GDP + RF2_mono_inact + RF3_mono.GDP_inact + Rrf_mono_inact + b3231 [aa] + b3231_mRNA_2 + GDP C10H12N5O11P2 + 3 H+ + ile1_tRNA + 3 Phosphate + rib_70. tl_term_b3231_1_rib_RF2_2, no gene assigned.
- 4 RF1_mono + 4 RF3_mono.GDP + 4 Rrf_mono + rib_70_elo2_b3231_4_cplx <-> tl_term_b3231_4_rib_cplx. tl_term_b3231_4_rib1, no gene assigned.
- 4 GTP C10H12N5O14P3 + 8 H2O + tl_term_b3231_4_rib_cplx -> 4 EF-G.GDP + 4 EF-Tu.GDP + 4 RF1_mono_inact + 4 RF3_mono.GDP_inact + 4 Rrf_mono_inact + 4 b3231 [aa] + b3231_mRNA_2 + 4 GDP C10H12N5O11P2 + 12 H+ + 4 ile1_tRNA + 12 Phosphate + 4 rib_70. tl_term_b3231_4_rib2, no gene assigned.
- 4 RF2_mono + 4 RF3_mono.GDP + 4 Rrf_mono + rib_70_elo2_b3231_4_cplx <-> tl_term_b3231_4_rib_cplx2. tl_term_b3231_4_rib_RF2_1, no gene assigned.
- 4 GTP C10H12N5O14P3 + 8 H2O + tl_term_b3231_4_rib_cplx2 -> 4 EF-G.GDP + 4 EF-Tu.GDP + 4 RF2_mono_inact + 4 RF3_mono.GDP_inact + 4 Rrf_mono_inact + 4 b3231 [aa] + b3231_mRNA_2 + 4 GDP C10H12N5O11P2 + 12 H+ + 4 ile1_tRNA + 12 Phosphate + 4 rib_70. tl_term_b3231_4_rib_RF2_2, no gene assigned.
- 8 RF1_mono + 8 RF3_mono.GDP + 8 Rrf_mono + rib_70_elo2_b3231_8_cplx <-> tl_term_b3231_8_rib_cplx. tl_term_b3231_8_rib1, no gene assigned.
- 8 GTP C10H12N5O14P3 + 16 H2O + tl_term_b3231_8_rib_cplx -> 8 EF-G.GDP + 8 EF-Tu.GDP + 8 RF1_mono_inact + 8 RF3_mono.GDP_inact + 8 Rrf_mono_inact + 8 b3231 [aa] + b3231_mRNA_2 + 8 GDP C10H12N5O11P2 + 24 H+ + 8 ile1_tRNA + 24 Phosphate + 8 rib_70. tl_term_b3231_8_rib2, no gene assigned.
- 8 RF2_mono + 8 RF3_mono.GDP + 8 Rrf_mono + rib_70_elo2_b3231_8_cplx <-> tl_term_b3231_8_rib_cplx2. tl_term_b3231_8_rib_RF2_1, no gene assigned.
- 8 GTP C10H12N5O14P3 + 16 H2O + tl_term_b3231_8_rib_cplx2 -> 8 EF-G.GDP + 8 EF-Tu.GDP + 8 RF2_mono_inact + 8 RF3_mono.GDP_inact + 8 Rrf_mono_inact + 8 b3231 [aa] + b3231_mRNA_2 + 8 GDP C10H12N5O11P2 + 24 H+ + 8 ile1_tRNA + 24 Phosphate + 8 rib_70. tl_term_b3231_8_rib_RF2_2, no gene assigned.
- 18 RF1_mono + 18 RF3_mono.GDP + 18 Rrf_mono + rib_70_elo2_b3236_18_cplx <-> tl_term_b3236_18_rib_cplx. tl_term_b3236_18_rib1, no gene assigned.
- 18 GTP C10H12N5O14P3 + 36 H2O + tl_term_b3236_18_rib_cplx -> 18 EF-G.GDP + 18 EF-Tu.GDP + 18 RF1_mono_inact + 18 RF3_mono.GDP_inact + 18 Rrf_mono_inact + 18 b3236 [aa] + b3236_mRNA_2 + 18 GDP C10H12N5O11P2 + 54 H+ + 18 lys1_tRNA + 54 Phosphate + 18 rib_70. tl_term_b3236_18_rib2, no gene assigned.
- b3236_mRNA_2 -> b3236_mRNA_1 + b3236_min_slack + b3236_max_slack. b3236_CONV2, no gene assigned.
- 18 RF2_mono + 18 RF3_mono.GDP + 18 Rrf_mono + rib_70_elo2_b3236_18_cplx <-> tl_term_b3236_18_rib_cplx2. tl_term_b3236_18_rib_RF2_1, no gene assigned.
- 18 GTP C10H12N5O14P3 + 36 H2O + tl_term_b3236_18_rib_cplx2 -> 18 EF-G.GDP + 18 EF-Tu.GDP + 18 RF2_mono_inact + 18 RF3_mono.GDP_inact + 18 Rrf_mono_inact + 18 b3236 [aa] + b3236_mRNA_2 + 18 GDP C10H12N5O11P2 + 54 H+ + 18 lys1_tRNA + 54 Phosphate + 18 rib_70. tl_term_b3236_18_rib_RF2_2, no gene assigned.
- RF1_mono + RF3_mono.GDP + Rrf_mono + rib_70_elo2_b3236_1_cplx <-> tl_term_b3236_1_rib_cplx. tl_term_b3236_1_rib1, no gene assigned.
- GTP C10H12N5O14P3 + 2 H2O + tl_term_b3236_1_rib_cplx -> EF-G.GDP + EF-Tu.GDP + RF1_mono_inact + RF3_mono.GDP_inact + Rrf_mono_inact + b3236 [aa] + b3236_mRNA_2 + GDP C10H12N5O11P2 + 3 H+ + lys1_tRNA + 3 Phosphate + rib_70. tl_term_b3236_1_rib2, no gene assigned.
- RF2_mono + RF3_mono.GDP + Rrf_mono + rib_70_elo2_b3236_1_cplx <-> tl_term_b3236_1_rib_cplx2. tl_term_b3236_1_rib_RF2_1, no gene assigned.
- GTP C10H12N5O14P3 + 2 H2O + tl_term_b3236_1_rib_cplx2 -> EF-G.GDP + EF-Tu.GDP + RF2_mono_inact + RF3_mono.GDP_inact + Rrf_mono_inact + b3236 [aa] + b3236_mRNA_2 + GDP C10H12N5O11P2 + 3 H+ + lys1_tRNA + 3 Phosphate + rib_70. tl_term_b3236_1_rib_RF2_2, no gene assigned.
- 9 RF1_mono + 9 RF3_mono.GDP + 9 Rrf_mono + rib_70_elo2_b3236_9_cplx <-> tl_term_b3236_9_rib_cplx. tl_term_b3236_9_rib1, no gene assigned.
- 9 GTP C10H12N5O14P3 + 18 H2O + tl_term_b3236_9_rib_cplx -> 9 EF-G.GDP + 9 EF-Tu.GDP + 9 RF1_mono_inact + 9 RF3_mono.GDP_inact + 9 Rrf_mono_inact + 9 b3236 [aa] + b3236_mRNA_2 + 9 GDP C10H12N5O11P2 + 27 H+ + 9 lys1_tRNA + 27 Phosphate + 9 rib_70. tl_term_b3236_9_rib2, no gene assigned.
- 9 RF2_mono + 9 RF3_mono.GDP + 9 Rrf_mono + rib_70_elo2_b3236_9_cplx <-> tl_term_b3236_9_rib_cplx2. tl_term_b3236_9_rib_RF2_1, no gene assigned.
- 9 GTP C10H12N5O14P3 + 18 H2O + tl_term_b3236_9_rib_cplx2 -> 9 EF-G.GDP + 9 EF-Tu.GDP + 9 RF2_mono_inact + 9 RF3_mono.GDP_inact + 9 Rrf_mono_inact + 9 b3236 [aa] + b3236_mRNA_2 + 9 GDP C10H12N5O11P2 + 27 H+ + 9 lys1_tRNA + 27 Phosphate + 9 rib_70. tl_term_b3236_9_rib_RF2_2, no gene assigned.
- 14 RF1_mono + 14 RF3_mono.GDP + 14 Rrf_mono + rib_70_elo2_b3247_14_cplx <-> tl_term_b3247_14_rib_cplx. tl_term_b3247_14_rib1, no gene assigned.
- 14 GTP C10H12N5O14P3 + 28 H2O + tl_term_b3247_14_rib_cplx -> 14 EF-G.GDP + 14 EF-Tu.GDP + 14 RF1_mono_inact + 14 RF3_mono.GDP_inact + 14 Rrf_mono_inact + 14 b3247 [aa] + b3247_mRNA_2 + 14 GDP C10H12N5O11P2 + 42 H+ + 14 met1_tRNA + 42 Phosphate + 14 rib_70. tl_term_b3247_14_rib2, no gene assigned.
- b3247_mRNA_2 -> b3247_mRNA_1 + b3247_min_slack + b3247_max_slack. b3247_CONV2, no gene assigned.
- 14 RF2_mono + 14 RF3_mono.GDP + 14 Rrf_mono + rib_70_elo2_b3247_14_cplx <-> tl_term_b3247_14_rib_cplx2. tl_term_b3247_14_rib_RF2_1, no gene assigned.
- 14 GTP C10H12N5O14P3 + 28 H2O + tl_term_b3247_14_rib_cplx2 -> 14 EF-G.GDP + 14 EF-Tu.GDP + 14 RF2_mono_inact + 14 RF3_mono.GDP_inact + 14 Rrf_mono_inact + 14 b3247 [aa] + b3247_mRNA_2 + 14 GDP C10H12N5O11P2 + 42 H+ + 14 met1_tRNA + 42 Phosphate + 14 rib_70. tl_term_b3247_14_rib_RF2_2, no gene assigned.
- RF1_mono + RF3_mono.GDP + Rrf_mono + rib_70_elo2_b3247_1_cplx <-> tl_term_b3247_1_rib_cplx. tl_term_b3247_1_rib1, no gene assigned.
- GTP C10H12N5O14P3 + 2 H2O + tl_term_b3247_1_rib_cplx -> EF-G.GDP + EF-Tu.GDP + RF1_mono_inact + RF3_mono.GDP_inact + Rrf_mono_inact + b3247 [aa] + b3247_mRNA_2 + GDP C10H12N5O11P2 + 3 H+ + met1_tRNA + 3 Phosphate + rib_70. tl_term_b3247_1_rib2, no gene assigned.
- RF2_mono + RF3_mono.GDP + Rrf_mono + rib_70_elo2_b3247_1_cplx <-> tl_term_b3247_1_rib_cplx2. tl_term_b3247_1_rib_RF2_1, no gene assigned.
- GTP C10H12N5O14P3 + 2 H2O + tl_term_b3247_1_rib_cplx2 -> EF-G.GDP + EF-Tu.GDP + RF2_mono_inact + RF3_mono.GDP_inact + Rrf_mono_inact + b3247 [aa] + b3247_mRNA_2 + GDP C10H12N5O11P2 + 3 H+ + met1_tRNA + 3 Phosphate + rib_70. tl_term_b3247_1_rib_RF2_2, no gene assigned.
- 28 RF1_mono + 28 RF3_mono.GDP + 28 Rrf_mono + rib_70_elo2_b3247_28_cplx <-> tl_term_b3247_28_rib_cplx. tl_term_b3247_28_rib1, no gene assigned.
- 28 GTP C10H12N5O14P3 + 56 H2O + tl_term_b3247_28_rib_cplx -> 28 EF-G.GDP + 28 EF-Tu.GDP + 28 RF1_mono_inact + 28 RF3_mono.GDP_inact + 28 Rrf_mono_inact + 28 b3247 [aa] + b3247_mRNA_2 + 28 GDP C10H12N5O11P2 + 84 H+ + 28 met1_tRNA + 84 Phosphate + 28 rib_70. tl_term_b3247_28_rib2, no gene assigned.
- 28 RF2_mono + 28 RF3_mono.GDP + 28 Rrf_mono + rib_70_elo2_b3247_28_cplx <-> tl_term_b3247_28_rib_cplx2. tl_term_b3247_28_rib_RF2_1, no gene assigned.
- 28 GTP C10H12N5O14P3 + 56 H2O + tl_term_b3247_28_rib_cplx2 -> 28 EF-G.GDP + 28 EF-Tu.GDP + 28 RF2_mono_inact + 28 RF3_mono.GDP_inact + 28 Rrf_mono_inact + 28 b3247 [aa] + b3247_mRNA_2 + 28 GDP C10H12N5O11P2 + 84 H+ + 28 met1_tRNA + 84 Phosphate + 28 rib_70. tl_term_b3247_28_rib_RF2_2, no gene assigned.
- 11 RF1_mono + 11 RF3_mono.GDP + 11 Rrf_mono + rib_70_elo2_b3248_11_cplx <-> tl_term_b3248_11_rib_cplx. tl_term_b3248_11_rib1, no gene assigned.
- 11 GTP C10H12N5O14P3 + 22 H2O + tl_term_b3248_11_rib_cplx -> 11 EF-G.GDP + 11 EF-Tu.GDP + 11 RF1_mono_inact + 11 RF3_mono.GDP_inact + 11 Rrf_mono_inact + 11 b3248 [aa] + b3248_mRNA_2 + 11 GDP C10H12N5O11P2 + 11 gly1_tRNA + 33 H+ + 33 Phosphate + 11 rib_70. tl_term_b3248_11_rib2, no gene assigned.
- b3248_mRNA_2 -> b3248_mRNA_1 + b3248_min_slack + b3248_max_slack. b3248_CONV2, no gene assigned.
- RF1_mono + RF3_mono.GDP + Rrf_mono + rib_70_elo2_b3248_1_cplx <-> tl_term_b3248_1_rib_cplx. tl_term_b3248_1_rib1, no gene assigned.
- GTP C10H12N5O14P3 + 2 H2O + tl_term_b3248_1_rib_cplx -> EF-G.GDP + EF-Tu.GDP + RF1_mono_inact + RF3_mono.GDP_inact + Rrf_mono_inact + b3248 [aa] + b3248_mRNA_2 + GDP C10H12N5O11P2 + gly1_tRNA + 3 H+ + 3 Phosphate + rib_70. tl_term_b3248_1_rib2, no gene assigned.
- 5 RF1_mono + 5 RF3_mono.GDP + 5 Rrf_mono + rib_70_elo2_b3248_5_cplx <-> tl_term_b3248_5_rib_cplx. tl_term_b3248_5_rib1, no gene assigned.
- 5 GTP C10H12N5O14P3 + 10 H2O + tl_term_b3248_5_rib_cplx -> 5 EF-G.GDP + 5 EF-Tu.GDP + 5 RF1_mono_inact + 5 RF3_mono.GDP_inact + 5 Rrf_mono_inact + 5 b3248 [aa] + b3248_mRNA_2 + 5 GDP C10H12N5O11P2 + 5 gly1_tRNA + 15 H+ + 15 Phosphate + 5 rib_70. tl_term_b3248_5_rib2, no gene assigned.
- RF1_mono + RF3_mono.GDP + Rrf_mono + rib_70_elo2_b3249_1_cplx <-> tl_term_b3249_1_rib_cplx. tl_term_b3249_1_rib1, no gene assigned.
- GTP C10H12N5O14P3 + 2 H2O + tl_term_b3249_1_rib_cplx -> EF-G.GDP + EF-Tu.GDP + RF1_mono_inact + RF3_mono.GDP_inact + Rrf_mono_inact + b3249 [aa] + b3249_mRNA_2 + GDP C10H12N5O11P2 + gln2_tRNA + 3 H+ + 3 Phosphate + rib_70. tl_term_b3249_1_rib2, no gene assigned.
- b3249_mRNA_2 -> b3249_mRNA_1 + b3249_min_slack + b3249_max_slack. b3249_CONV2, no gene assigned.
- RF2_mono + RF3_mono.GDP + Rrf_mono + rib_70_elo2_b3249_1_cplx <-> tl_term_b3249_1_rib_cplx2. tl_term_b3249_1_rib_RF2_1, no gene assigned.
- GTP C10H12N5O14P3 + 2 H2O + tl_term_b3249_1_rib_cplx2 -> EF-G.GDP + EF-Tu.GDP + RF2_mono_inact + RF3_mono.GDP_inact + Rrf_mono_inact + b3249 [aa] + b3249_mRNA_2 + GDP C10H12N5O11P2 + gln2_tRNA + 3 H+ + 3 Phosphate + rib_70. tl_term_b3249_1_rib_RF2_2, no gene assigned.
- 4 RF1_mono + 4 RF3_mono.GDP + 4 Rrf_mono + rib_70_elo2_b3249_4_cplx <-> tl_term_b3249_4_rib_cplx. tl_term_b3249_4_rib1, no gene assigned.
- 4 GTP C10H12N5O14P3 + 8 H2O + tl_term_b3249_4_rib_cplx -> 4 EF-G.GDP + 4 EF-Tu.GDP + 4 RF1_mono_inact + 4 RF3_mono.GDP_inact + 4 Rrf_mono_inact + 4 b3249 [aa] + b3249_mRNA_2 + 4 GDP C10H12N5O11P2 + 4 gln2_tRNA + 12 H+ + 12 Phosphate + 4 rib_70. tl_term_b3249_4_rib2, no gene assigned.
- 4 RF2_mono + 4 RF3_mono.GDP + 4 Rrf_mono + rib_70_elo2_b3249_4_cplx <-> tl_term_b3249_4_rib_cplx2. tl_term_b3249_4_rib_RF2_1, no gene assigned.
- 4 GTP C10H12N5O14P3 + 8 H2O + tl_term_b3249_4_rib_cplx2 -> 4 EF-G.GDP + 4 EF-Tu.GDP + 4 RF2_mono_inact + 4 RF3_mono.GDP_inact + 4 Rrf_mono_inact + 4 b3249 [aa] + b3249_mRNA_2 + 4 GDP C10H12N5O11P2 + 4 gln2_tRNA + 12 H+ + 12 Phosphate + 4 rib_70. tl_term_b3249_4_rib_RF2_2, no gene assigned.
- 9 RF1_mono + 9 RF3_mono.GDP + 9 Rrf_mono + rib_70_elo2_b3249_9_cplx <-> tl_term_b3249_9_rib_cplx. tl_term_b3249_9_rib1, no gene assigned.
- 9 GTP C10H12N5O14P3 + 18 H2O + tl_term_b3249_9_rib_cplx -> 9 EF-G.GDP + 9 EF-Tu.GDP + 9 RF1_mono_inact + 9 RF3_mono.GDP_inact + 9 Rrf_mono_inact + 9 b3249 [aa] + b3249_mRNA_2 + 9 GDP C10H12N5O11P2 + 9 gln2_tRNA + 27 H+ + 27 Phosphate + 9 rib_70. tl_term_b3249_9_rib2, no gene assigned.
- 9 RF2_mono + 9 RF3_mono.GDP + 9 Rrf_mono + rib_70_elo2_b3249_9_cplx <-> tl_term_b3249_9_rib_cplx2. tl_term_b3249_9_rib_RF2_1, no gene assigned.
- 9 GTP C10H12N5O14P3 + 18 H2O + tl_term_b3249_9_rib_cplx2 -> 9 EF-G.GDP + 9 EF-Tu.GDP + 9 RF2_mono_inact + 9 RF3_mono.GDP_inact + 9 Rrf_mono_inact + 9 b3249 [aa] + b3249_mRNA_2 + 9 GDP C10H12N5O11P2 + 9 gln2_tRNA + 27 H+ + 27 Phosphate + 9 rib_70. tl_term_b3249_9_rib_RF2_2, no gene assigned.
- 10 RF2_mono + 10 RF3_mono.GDP + 10 Rrf_mono + rib_70_elo2_b3250_10_cplx <-> tl_term_b3250_10_rib_cplx. tl_term_b3250_10_rib1, no gene assigned.
- 10 GTP C10H12N5O14P3 + 20 H2O + tl_term_b3250_10_rib_cplx -> 10 EF-G.GDP + 10 EF-Tu.GDP + 10 RF2_mono_inact + 10 RF3_mono.GDP_inact + 10 Rrf_mono_inact + 10 b3250 [aa] + b3250_mRNA_2 + 10 GDP C10H12N5O11P2 + 10 gln2_tRNA + 30 H+ + 30 Phosphate + 10 rib_70. tl_term_b3250_10_rib2, no gene assigned.
- b3250_mRNA_2 -> b3250_mRNA_1 + b3250_min_slack + b3250_max_slack. b3250_CONV2, no gene assigned.
- RF2_mono + RF3_mono.GDP + Rrf_mono + rib_70_elo2_b3250_1_cplx <-> tl_term_b3250_1_rib_cplx. tl_term_b3250_1_rib1, no gene assigned.
- GTP C10H12N5O14P3 + 2 H2O + tl_term_b3250_1_rib_cplx -> EF-G.GDP + EF-Tu.GDP + RF2_mono_inact + RF3_mono.GDP_inact + Rrf_mono_inact + b3250 [aa] + b3250_mRNA_2 + GDP C10H12N5O11P2 + gln2_tRNA + 3 H+ + 3 Phosphate + rib_70. tl_term_b3250_1_rib2, no gene assigned.
- 21 RF2_mono + 21 RF3_mono.GDP + 21 Rrf_mono + rib_70_elo2_b3250_21_cplx <-> tl_term_b3250_21_rib_cplx. tl_term_b3250_21_rib1, no gene assigned.
- 21 GTP C10H12N5O14P3 + 42 H2O + tl_term_b3250_21_rib_cplx -> 21 EF-G.GDP + 21 EF-Tu.GDP + 21 RF2_mono_inact + 21 RF3_mono.GDP_inact + 21 Rrf_mono_inact + 21 b3250 [aa] + b3250_mRNA_2 + 21 GDP C10H12N5O11P2 + 21 gln2_tRNA + 63 H+ + 63 Phosphate + 21 rib_70. tl_term_b3250_21_rib2, no gene assigned.
- 10 RF1_mono + 10 RF3_mono.GDP + 10 Rrf_mono + rib_70_elo2_b3251_10_cplx <-> tl_term_b3251_10_rib_cplx. tl_term_b3251_10_rib1, no gene assigned.
- 10 GTP C10H12N5O14P3 + 20 H2O + tl_term_b3251_10_rib_cplx -> 10 EF-G.GDP + 10 EF-Tu.GDP + 10 RF1_mono_inact + 10 RF3_mono.GDP_inact + 10 Rrf_mono_inact + 10 b3251 [aa] + b3251_mRNA_2 + 10 GDP C10H12N5O11P2 + 10 glu1_tRNA + 30 H+ + 30 Phosphate + 10 rib_70. tl_term_b3251_10_rib2, no gene assigned.
- b3251_mRNA_2 -> b3251_mRNA_1 + b3251_min_slack + b3251_max_slack. b3251_CONV2, no gene assigned.
- 10 RF2_mono + 10 RF3_mono.GDP + 10 Rrf_mono + rib_70_elo2_b3251_10_cplx <-> tl_term_b3251_10_rib_cplx2. tl_term_b3251_10_rib_RF2_1, no gene assigned.
- 10 GTP C10H12N5O14P3 + 20 H2O + tl_term_b3251_10_rib_cplx2 -> 10 EF-G.GDP + 10 EF-Tu.GDP + 10 RF2_mono_inact + 10 RF3_mono.GDP_inact + 10 Rrf_mono_inact + 10 b3251 [aa] + b3251_mRNA_2 + 10 GDP C10H12N5O11P2 + 10 glu1_tRNA + 30 H+ + 30 Phosphate + 10 rib_70. tl_term_b3251_10_rib_RF2_2, no gene assigned.
- RF1_mono + RF3_mono.GDP + Rrf_mono + rib_70_elo2_b3251_1_cplx <-> tl_term_b3251_1_rib_cplx. tl_term_b3251_1_rib1, no gene assigned.
- GTP C10H12N5O14P3 + 2 H2O + tl_term_b3251_1_rib_cplx -> EF-G.GDP + EF-Tu.GDP + RF1_mono_inact + RF3_mono.GDP_inact + Rrf_mono_inact + b3251 [aa] + b3251_mRNA_2 + GDP C10H12N5O11P2 + glu1_tRNA + 3 H+ + 3 Phosphate + rib_70. tl_term_b3251_1_rib2, no gene assigned.
- RF2_mono + RF3_mono.GDP + Rrf_mono + rib_70_elo2_b3251_1_cplx <-> tl_term_b3251_1_rib_cplx2. tl_term_b3251_1_rib_RF2_1, no gene assigned.
- GTP C10H12N5O14P3 + 2 H2O + tl_term_b3251_1_rib_cplx2 -> EF-G.GDP + EF-Tu.GDP + RF2_mono_inact + RF3_mono.GDP_inact + Rrf_mono_inact + b3251 [aa] + b3251_mRNA_2 + GDP C10H12N5O11P2 + glu1_tRNA + 3 H+ + 3 Phosphate + rib_70. tl_term_b3251_1_rib_RF2_2, no gene assigned.
- 20 RF1_mono + 20 RF3_mono.GDP + 20 Rrf_mono + rib_70_elo2_b3251_20_cplx <-> tl_term_b3251_20_rib_cplx. tl_term_b3251_20_rib1, no gene assigned.
- 20 GTP C10H12N5O14P3 + 40 H2O + tl_term_b3251_20_rib_cplx -> 20 EF-G.GDP + 20 EF-Tu.GDP + 20 RF1_mono_inact + 20 RF3_mono.GDP_inact + 20 Rrf_mono_inact + 20 b3251 [aa] + b3251_mRNA_2 + 20 GDP C10H12N5O11P2 + 20 glu1_tRNA + 60 H+ + 60 Phosphate + 20 rib_70. tl_term_b3251_20_rib2, no gene assigned.
- 20 RF2_mono + 20 RF3_mono.GDP + 20 Rrf_mono + rib_70_elo2_b3251_20_cplx <-> tl_term_b3251_20_rib_cplx2. tl_term_b3251_20_rib_RF2_1, no gene assigned.
- 20 GTP C10H12N5O14P3 + 40 H2O + tl_term_b3251_20_rib_cplx2 -> 20 EF-G.GDP + 20 EF-Tu.GDP + 20 RF2_mono_inact + 20 RF3_mono.GDP_inact + 20 Rrf_mono_inact + 20 b3251 [aa] + b3251_mRNA_2 + 20 GDP C10H12N5O11P2 + 20 glu1_tRNA + 60 H+ + 60 Phosphate + 20 rib_70. tl_term_b3251_20_rib_RF2_2, no gene assigned.
- RF1_mono + RF3_mono.GDP + Rrf_mono + rib_70_elo2_b3255_1_cplx <-> tl_term_b3255_1_rib_cplx. tl_term_b3255_1_rib1, no gene assigned.
- GTP C10H12N5O14P3 + 2 H2O + tl_term_b3255_1_rib_cplx -> EF-G.GDP + EF-Tu.GDP + RF1_mono_inact + RF3_mono.GDP_inact + Rrf_mono_inact + b3255 [aa] + b3255_mRNA_2 + GDP C10H12N5O11P2 + glu1_tRNA + 3 H+ + 3 Phosphate + rib_70. tl_term_b3255_1_rib2, no gene assigned.
- b3255_mRNA_2 -> b3255_mRNA_1 + b3255_min_slack + b3255_max_slack. b3255_CONV2, no gene assigned.
- RF2_mono + RF3_mono.GDP + Rrf_mono + rib_70_elo2_b3255_1_cplx <-> tl_term_b3255_1_rib_cplx2. tl_term_b3255_1_rib_RF2_1, no gene assigned.
- GTP C10H12N5O14P3 + 2 H2O + tl_term_b3255_1_rib_cplx2 -> EF-G.GDP + EF-Tu.GDP + RF2_mono_inact + RF3_mono.GDP_inact + Rrf_mono_inact + b3255 [aa] + b3255_mRNA_2 + GDP C10H12N5O11P2 + glu1_tRNA + 3 H+ + 3 Phosphate + rib_70. tl_term_b3255_1_rib_RF2_2, no gene assigned.
- 4 RF1_mono + 4 RF3_mono.GDP + 4 Rrf_mono + rib_70_elo2_b3255_4_cplx <-> tl_term_b3255_4_rib_cplx. tl_term_b3255_4_rib1, no gene assigned.
- 4 GTP C10H12N5O14P3 + 8 H2O + tl_term_b3255_4_rib_cplx -> 4 EF-G.GDP + 4 EF-Tu.GDP + 4 RF1_mono_inact + 4 RF3_mono.GDP_inact + 4 Rrf_mono_inact + 4 b3255 [aa] + b3255_mRNA_2 + 4 GDP C10H12N5O11P2 + 4 glu1_tRNA + 12 H+ + 12 Phosphate + 4 rib_70. tl_term_b3255_4_rib2, no gene assigned.
- 4 RF2_mono + 4 RF3_mono.GDP + 4 Rrf_mono + rib_70_elo2_b3255_4_cplx <-> tl_term_b3255_4_rib_cplx2. tl_term_b3255_4_rib_RF2_1, no gene assigned.
- 4 GTP C10H12N5O14P3 + 8 H2O + tl_term_b3255_4_rib_cplx2 -> 4 EF-G.GDP + 4 EF-Tu.GDP + 4 RF2_mono_inact + 4 RF3_mono.GDP_inact + 4 Rrf_mono_inact + 4 b3255 [aa] + b3255_mRNA_2 + 4 GDP C10H12N5O11P2 + 4 glu1_tRNA + 12 H+ + 12 Phosphate + 4 rib_70. tl_term_b3255_4_rib_RF2_2, no gene assigned.
- 9 RF1_mono + 9 RF3_mono.GDP + 9 Rrf_mono + rib_70_elo2_b3255_9_cplx <-> tl_term_b3255_9_rib_cplx. tl_term_b3255_9_rib1, no gene assigned.
- 9 GTP C10H12N5O14P3 + 18 H2O + tl_term_b3255_9_rib_cplx -> 9 EF-G.GDP + 9 EF-Tu.GDP + 9 RF1_mono_inact + 9 RF3_mono.GDP_inact + 9 Rrf_mono_inact + 9 b3255 [aa] + b3255_mRNA_2 + 9 GDP C10H12N5O11P2 + 9 glu1_tRNA + 27 H+ + 27 Phosphate + 9 rib_70. tl_term_b3255_9_rib2, no gene assigned.